One subsystem of AGORA2 Enterococcus faecalis TX4244, a genome-scale metabolic model of Enterococcus faecalis TX4244, version 2.01: 16 reactions and 20 genes.

reaction | equation | compartment | EC | gene rule | PMID
arabinose-5-phosphate isomerase | D-ribulose 5-phosphate(2-) ⇌ D-Arabinose 5-phosphate | cytosol | 5.3.1.13 | HMPREF9497_RS14340 | -
D-Arabinonate hydro-lyase | D-Arabinonate ⇌ 2-Dehydro-3-deoxy-D-xylonate + Water | cytosol | - | WP_002355979.1 | -
L-arabinitol:NADP oxidoreductase | L-arabinitol + Nicotinamide adenine dinucleotide phosphate ⇌ L-arabinose + proton + Nicotinamide adenine dinucleotide phosphate - reduced | cytosol | 1.1.1.21 | HMPREF9497_RS06490 or HMPREF9497_RS14080 | -
L-arabinose isomerase | L-arabinose ⇌ L-Ribulose | cytosol | 5.3.1.4 | HMPREF9497_RS05285 or WP_002356580.1 | -
2-deoxy-D-gluconate 3-dehydrogenase | 2-Deoxy-D-gluconate + Nicotinamide adenine dinucleotide ⇌ 3-Dehydro-2-deoxy-D-gluconate + proton + Nicotinamide adenine dinucleotide - reduced | cytosol | - | HMPREF9497_RS14335 | -
D-Gluconate:NAD+ 5-oxidoreductase | D-gluconate + Nicotinamide adenine dinucleotide ⇌ 5-Dehydro-D-gluconate + proton + Nicotinamide adenine dinucleotide - reduced | cytosol | - | WP_002355302.1 | -
D-Galactono-1,4-lactone hydroxyacylhydrolase | gamma-D-Galactonolactone + Water ⇌ D-Galactonate + proton | cytosol | - | WP_002356252.1 | -
ATP:D-galacturonate 1-phosphotransferase | ATP + D-Galacturonate ⇌ ADP + D-Galacturonate 1-phosphate | cytosol | - | WP_002355702.1 | -
D-mannonate hydrolyase | D-Mannonate → 2-Dehydro-3-deoxy-D-gluconate + Water | cytosol | 4.2.1.8 | WP_002391152.1 or HMPREF9497_RS15880 | -
2-dehydro-3-deoxygluconokinase | 2-Dehydro-3-deoxy-D-gluconate + ATP → 2-Dehydro-3-deoxy-D-gluconate 6-phosphate + ADP + proton | cytosol | 2.7.1.178, 2.7.1.45 | HMPREF9497_RS14345 or HMPREF9497_RS06140 | -
2-deoxy-D-gluconate 3-dehydrogenase | 2-Dehydro-3-deoxy-D-gluconate + Nicotinamide adenine dinucleotide ⇌ 2,5-Diketo-3-deoxy-D-gluconate + proton + Nicotinamide adenine dinucleotide - reduced | cytosol | - | HMPREF9497_RS14335 | -
L-ribulose-5-phosphate 3-epimerase | L-Ribulose 5-phosphate ⇌ L-Xylulose 5-phosphate | cytosol | 5.1.3.22, 5.-.-.- | 749494.3.2463_38.peg | -
L-ribulose-phosphate 4-epimerase | L-Ribulose 5-phosphate ⇌ D-xylulose 5-phosphate(2-) | cytosol | 5.1.3.4 | HMPREF9497_RS06460 | -
Rhamnulokinase | ATP + L-xylulose ⇌ ADP + proton + L-Xylulose 1-phosphate | cytosol | 2.7.1.5 | WP_002381192.1 or HMPREF9497_RS14305 | -
UDP-glucose 4,6-hydro-lyase (UDP-4-dehydro-6-deoxy-D-glucose-forming) | UDPglucose ⇌ Water + UDP-4-dehydro-6-deoxy-D-glucose | cytosol | - | HMPREF9497_RS15880 or WP_002391152.1 | -
xylose isomerase | aldehydo-D-xylose ⇌ D-xylulose | cytosol | 5.3.1.5 | HMPREF9497_RS10265 or WP_002357685.1 | -

Subsystem: Pentose and glucuronate interconversions